AGORA2 Bacillus cereus VD048: Pyrimidine synthesis
Organism: Bacillus cereus VD048
21 reactions and 24 genes.

reaction | equation | compartment | EC | gene rule | PMID
CBPS: Carbamoyl-Phosphate Synthase (Glutamine-Hydrolysing) | 2 ATP + L-glutamine + H2O + Bicarbonate => 2 ADP + Carbamoyl phosphate + L-glutamate + 2 H+ + phosphate | cytosol | 6.3.5.5 | 1053226.3.995_4.peg or 1053226.3.996_1.peg | -
ASPCT: aspartate carbamoyltransferase | L-aspartate + Carbamoyl phosphate => N-Carbamoyl-L-aspartate + H+ + phosphate | cytosol | 2.1.3.2 | 1053226.3.993_5.peg | -
DHORTS: Dihydroorotase | (S)-dihydroorotate + H2O <=> N-Carbamoyl-L-aspartate + H+ | cytosol | 3.5.2.3 | 1053226.3.994_6.peg | -
CTPS2: CTP Synthase (Glutamine) | ATP + L-glutamine + H2O + UTP => ADP + CTP + L-glutamate + 2 H+ + phosphate | cytosol | 6.3.4.2 | 1053226.3.4433_19.peg | -
OROTPT: Orotidine-5-phosphate pyrophosphate phosphoribosyltransferase | Orotate + 5-Phospho-alpha-D-ribose 1-diphosphate => Orotidine 5-phosphate + Diphosphate | cytosol | 2.4.2.10 | 1053226.3.1000_13.peg | -
OMPDC: Orotidine-5-Phosphate Decarboxylase | H+ + Orotidine 5-phosphate => CO2 + UMP | cytosol | 4.1.1.23 | 1053226.3.999_14.peg | -
URIK1: Uridine Kinase (ATP:Uridine) | ATP + Uridine => ADP + H+ + UMP | cytosol | 2.7.1.213, 2.7.1.48 | IIG_RS02565 or (WP_002165540.1 or IIG_RS08220 or WP_002165526.1 or IIG_RS09380 or IIG_RS09585 or WP_002015274.1 or WP_002013947.1 or IIG_RS18965) | -
URIK10: cytidine kinase (dCTP:Cytidine) | Cytidine + dCTP => CMP + dCDP + H+ | cytosol | 2.7.1.48 | IIG_RS02565 | -
URIK11: cytidine kinase (dUTP:Cytidine) | Cytidine + dUTP => CMP + dUDP + H+ | cytosol | 2.7.1.48 | IIG_RS02565 | -
URIK12: cytidine kinase (dATP:Cytidine) | Cytidine + dATP => CMP + dADP + H+ | cytosol | 2.7.1.48 | IIG_RS02565 | -
URIK13: cytidine kinase (dGTP:Cytidine) | Cytidine + dGTP => CMP + dGDP + H+ | cytosol | 2.7.1.48 | IIG_RS02565 | -
URIK14: cytidine kinase (dTTP:Cytidine) | Cytidine + dTTP => CMP + dTDP + H+ | cytosol | 2.7.1.48 | IIG_RS02565 | -
URIK2: uridine kinase (GTP:Uridine) | GTP + Uridine => GDP + H+ + UMP | cytosol | 2.7.1.48 | IIG_RS02565 or (WP_002013947.1 or WP_002015274.1 or IIG_RS18965 or WP_002165526.1 or IIG_RS09380 or IIG_RS09585 or WP_002165540.1 or IIG_RS08220) | -
URIK3: uridine kinase (ITP:Uridine) | ITP(3-) + Uridine => H+ + IDP(3-) + UMP | cytosol | 2.7.1.48 | IIG_RS02565 or (IIG_RS18965 or WP_002013947.1 or WP_002015274.1 or WP_002165540.1 or IIG_RS08220 or IIG_RS09585 or WP_002165526.1 or IIG_RS09380) | -
URIK4: uridine kinase (UTP:Uridine) | Uridine + UTP => H+ + UDP + UMP | cytosol | 2.7.1.48 | IIG_RS02565 | -
URIK5: uridine kinase (dCTP:Uridine) | dCTP + Uridine => dCDP + H+ + UMP | cytosol | 2.7.1.48 | IIG_RS02565 | -
URIK6: uridine kinase (dUTP:Uridine) | dUTP + Uridine => dUDP + H+ + UMP | cytosol | 2.7.1.48 | IIG_RS02565 | -
URIK7: uridine kinase (dATP:Uridine) | dATP + Uridine => dADP + H+ + UMP | cytosol | 2.7.1.48 | IIG_RS02565 | -
URIK8: uridine kinase (dGTP:Uridine) | dGTP + Uridine => dGDP + H+ + UMP | cytosol | 2.7.1.48 | IIG_RS02565 | -
URIK9: uridine kinase (dTTP:Uridine) | dTTP + Uridine => dTDP + H+ + UMP | cytosol | 2.7.1.48 | IIG_RS02565 | -
YUMPS: yUMP synthetase | alpha-D-Ribose 5-phosphate + uracil <=> H2O + Pseudouridine 5-phosphate | cytosol | 4.2.1.70 | (IIG_RS05370 and (IIG_RS26480 or IIG_RS01815 or IIG_RS29140)) or (unknown gene and IIG_RS01025 and (IIG_RS16605 or WP_002011753.1) and unknown genes and IIG_RS04950) | -

Genes: 1053226.3.993_5.peg, 1053226.3.995_4.peg, 1053226.3.996_1.peg, 1053226.3.4433_19.peg, 1053226.3.994_6.peg, 1053226.3.999_14.peg, 1053226.3.1000_13.peg, IIG_RS02565, WP_002165540.1, IIG_RS08220, WP_002165526.1, IIG_RS09380, IIG_RS09585, WP_002015274.1, WP_002013947.1, IIG_RS18965, IIG_RS05370, IIG_RS26480, IIG_RS01815, IIG_RS29140, IIG_RS01025, IIG_RS16605, WP_002011753.1, IIG_RS04950